Genome-scale model of Yarrowia lipolytica W29 (yhong075-sketch/iyali26_gem): Glutathione metabolism
Organism: Yarrowia lipolytica
11 reactions and 11 genes.

reaction | equation | compartment | EC | gene rule | PMID
R1932: 5-oxo-L-proline amidohydrolase (ATP-hydrolysing) | 2 H2O + ATP + 5-oxoproline → phosphate + L-glutamate + ADP | cytoplasm | 3.5.2.9 | YALI1_E03039g [YALI1E03039g] | -
R320: gamma-glutamylcysteine synthetase | L-glutamate + ATP + L-cysteine → H+_p+1 + phosphate + ADP + L-gamma-glutamyl-L-cysteine | cytoplasm | 6.3.2.2 | YALI1_E35520g [YALI1E35520g] | -
R339: glutathione oxidoreductase | H+_p+1 + NADPH + glutathione disulfide → NADP(+)_C21H28N7O17P3 + 2 glutathione | cytoplasm | 1.8.1.7 | YALI1_B17838g [YALI1B17838g] or (YALI1_C06951g [YALI1C06951g] and COBRAProtein374 [YALI1E21406g]) | -
R317: g-glutamyltransferase | L-alanine + glutathione → L-cysteinylglycine + L-gamma-glutamyl-L-alanine | cytoplasm | 2.3.2.2 | YALI1_C15945g [YALI1C15945g] | -
R1937: glutathione gamma-glutamylaminopeptidase | H2O + glutathione ⇌ L-glutamate + L-cysteinylglycine | cytoplasm | 3.4.19.13, 2.3.2.2, 3.4.19.- | YALI1_C15945g [YALI1C15945g] or YALI1_C28621g [YALI1C28621g] | -
R341: glutathione peridoxase | hydrogen peroxide + 2 glutathione ⇌ 2 H2O + glutathione disulfide | cytoplasm | 1.11.1.9 | YALI1_C06951g [YALI1C06951g] or YALI1_E02906g [YALI1E02906g] | -
R2201: glutathione gamma-glutamylaminopeptidase | H2O + glutathione → L-glutamate + Cys-Gly | cytoplasm | 2.3.2.2, 3.4.19.-, 3.4.19.13 | YALI1_C15945g [YALI1C15945g] or YALI1_C28621g [YALI1C28621g] | -
R2200: L-cysteinylglycine dipeptidase | H2O + Cys-Gly ⇌ L-glycine + L-cysteine | cytoplasm | 3.4.11.1, 3.4.13.18, 3.4.11.-, 3.4.11.2, 3.4.13.-, 3.4.11.23 | YALI1_F23706g [YALI1F23706g] | -
R343: glutathione synthetase | ATP + L-glycine + L-gamma-glutamyl-L-cysteine + H+_p+1 → phosphate + ADP + glutathione | cytoplasm | 6.3.2.3 | YALI1_C25029g [YALI1C25029g] | -
R340: glutathione oxidoreductase | H+_p+1 + NADPH + glutathione disulfide → NADP(+)_C21H28N7O17P3 + 2 glutathione | mitochondria | 1.8.1.7 | COBRAProtein374 [YALI1E21406g] and YALI1_F28092g [YALI1F28092g] | -
R342: glutathione peroxidase, mitochondria | hydrogen peroxide + 2 glutathione ⇌ 2 H2O + glutathione disulfide | mitochondria | 1.11.1.9 | YALI1_F28092g [YALI1F28092g] | -